One subsystem of iJO1366 (dn8-bit/Muacc), a genome-scale metabolic model of Escherichia coli str. K-12 substr. MG1655: 23 reactions and 24 genes.

1. phospho-L-tyrosine phosphatase (periplasmic)
   H2O + Phosphotyrosine -> L-Tyrosine + Phosphate  (periplasm)
   Genes: aphA

2. Quinate dehydrogenase, EC 1.1.1.24, 1.1.1.282
   Nicotinamide adenine dinucleotide + Quinate <-> 3-Dehydroquinate + 2 H+ + Nicotinamide adenine dinucleotide - reduced  (cytoplasm)
   Genes: ydiB

3. 3-dehydroquinate dehydratase, irreversible, EC 4.2.1.10
   3-Dehydroquinate -> 3-Dehydroshikimate + H2O  (cytoplasm)
   Genes: aroD

4. shikimate dehydrogenase, EC 1.1.1.25
   H+ + Nicotinamide adenine dinucleotide phosphate - reduced + 3-Dehydroshikimate <-> Nicotinamide adenine dinucleotide phosphate + Shikimate  (cytoplasm)
   Genes: ydiB or aroE

5. shikimate kinase, EC 2.7.1.71
   Shikimate + ATP -> H+ + Shikimate 5-phosphate + ADP  (cytoplasm)
   Genes: aroK or aroL

6. 3-phosphoshikimate 1-carboxyvinyltransferase, EC 2.5.1.19
   Shikimate 5-phosphate + Phosphoenolpyruvate <-> 5-O-(1-Carboxyvinyl)-3-phosphoshikimate + Phosphate  (cytoplasm)
   Genes: aroA

7. chorismate synthase, EC 4.2.3.5
   5-O-(1-Carboxyvinyl)-3-phosphoshikimate -> chorismate + Phosphate  (cytoplasm)
   Genes: aroC

8. anthranilate synthase, EC 4.1.3.27
   chorismate + L-Glutamine -> Anthranilate + H+ + Pyruvate + L-Glutamate  (cytoplasm)
   Genes: trpD and trpE

9. acetyl-CoA:anthranilate acetyltransferase, EC 2.3.1.118
   Anthranilate + Acetyl-CoA -> Coenzyme A + N-Acetylanthranilate  (cytoplasm)
   Genes: nhoA

10. anthranilate phosphoribosyltransferase, EC 2.4.2.18
   Anthranilate + 5-Phospho-alpha-D-ribose 1-diphosphate -> Diphosphate + N-(5-Phospho-D-ribosyl)anthranilate  (cytoplasm)
   Genes: trpD

11. phosphoribosylanthranilate isomerase (irreversible), EC 5.3.1.24
   N-(5-Phospho-D-ribosyl)anthranilate -> 1-(2-Carboxyphenylamino)-1-deoxy-D-ribulose 5-phosphate  (cytoplasm)
   Genes: trpC

12. indole-3-glycerol-phosphate synthase, EC 4.1.1.48
   H+ + 1-(2-Carboxyphenylamino)-1-deoxy-D-ribulose 5-phosphate -> C'-(3-Indolyl)-glycerol 3-phosphate + H2O + CO2  (cytoplasm)
   Genes: trpC

13. tryptophan synthase (indoleglycerol phosphate), EC 4.2.1.20
   C'-(3-Indolyl)-glycerol 3-phosphate + L-Serine -> Glyceraldehyde 3-phosphate + H2O + L-Tryptophan  (cytoplasm)
   Genes: trpA and trpB

14. Tryptophanase (L-tryptophan), EC 4.1.99.1
   H2O + L-Tryptophan <-> Pyruvate + Ammonium + Indole  (cytoplasm)
   Genes: tnaA

15. tryptophan synthase (indole), EC 4.2.1.20
   L-Serine + Indole -> H2O + L-Tryptophan  (cytoplasm)
   Genes: trpA and trpB

16. tryptophan synthase (indoleglycerol phosphate), EC 4.2.1.20
   C'-(3-Indolyl)-glycerol 3-phosphate -> Glyceraldehyde 3-phosphate + Indole  (cytoplasm)
   Genes: trpA and trpB

17. phenylalanine transaminase, EC 2.6.1.58
   L-Phenylalanine + 2-Oxoglutarate <-> Phenylpyruvate + L-Glutamate  (cytoplasm)
   Genes: (tyrB or aspC) or ilvE

18. tyrosine transaminase, EC 2.6.1.5
   L-Tyrosine + 2-Oxoglutarate <-> 3-(4-Hydroxyphenyl)pyruvate + L-Glutamate  (cytoplasm)
   Genes: tyrB or aspC

19. chorismate mutase, EC 5.4.99.5
   chorismate -> Prephenate  (cytoplasm)
   Genes: pheA or tyrA

20. prephenate dehydratase, EC 4.2.1.51
   H+ + Prephenate -> H2O + CO2 + Phenylpyruvate  (cytoplasm)
   Genes: pheA

21. prephenate dehydrogenase, EC 1.3.1.12
   Nicotinamide adenine dinucleotide + Prephenate -> 3-(4-Hydroxyphenyl)pyruvate + Nicotinamide adenine dinucleotide - reduced + CO2  (cytoplasm)
   Genes: tyrA

22. 3-deoxy-D-arabino-heptulosonate 7-phosphate synthetase, EC 4.1.2.15
   D-Erythrose 4-phosphate + H2O + Phosphoenolpyruvate -> 2-Dehydro-3-deoxy-D-arabino-heptonate 7-phosphate + Phosphate  (cytoplasm)
   Genes: (aroF or aroG) or aroH

23. 3-dehydroquinate synthase, EC 4.2.3.4
   2-Dehydro-3-deoxy-D-arabino-heptonate 7-phosphate -> 3-Dehydroquinate + Phosphate  (cytoplasm)
   Genes: aroB

Genes: trpD, trpE, trpC, nhoA, aroC, pheA, tyrA, aphA, aroD, ydiB, tnaA, trpA, trpB, aroB, aroE, aroK, aroL, aroA, aroF, aroG, aroH, tyrB, aspC, ilvE

Subsystem: Tyrosine, Tryptophan, and Phenylalanine Metabolism